Respiratory Complex I in an organism or community that the file does not name
Subsystem of TBhypometabat3838Balanced (celawson87/reverseEcology), a genome-scale metabolic model of an organism or community that the file does not name. It holds 3 reactions and 1 gene.

- H+ + NADH + 2-Demethylmenaquinone 8 -> NAD + 2-Demethylmenaquinol 8 in the cytoplasm. NADH dehydrogenase (demethylmenaquinone-8 & 0 protons) (EC 1.6.5.3), encoded by kb|g.250090.CDS.148.
- H+ + NADH + Ubiquinone-8 -> NAD + Ubiquinol-8 in the cytoplasm. NADH dehydrogenase (ubiquinone-8 ) (EC 1.6.5.3), encoded by kb|g.250090.CDS.148.
- H+ + Menaquinone 8 + NADH -> Menaquinol 8 + NAD in the cytoplasm. NADH dehydrogenase (menaquinone-8 & 0 protons) (EC 1.6.5.3), encoded by kb|g.250090.CDS.148.